Folate metabolism in Klebsiella pneumoniae subsp pneumoniae KPNIH12
Subsystem of AGORA2 Klebsiella pneumoniae subsp pneumoniae KPNIH12, a genome-scale metabolic model of Klebsiella pneumoniae subsp pneumoniae KPNIH12, version 2.01. It holds 29 reactions and 42 genes.
Reactions are grouped by the subsystem they have in other AGORA2 strains.

reaction | equation | compartment | EC | gene rule | PMID
4-amino-4-deoxychorismate synthase | chorismate + L-glutamine => 4-amino-4-deoxychorismate + L-glutamate | cytoplasm | 2.6.1.85 | 1128946.3.4217_21.peg or 1128946.3.976_22.peg | -
4-aminobenzoate synthase | 4-amino-4-deoxychorismate => 4-Aminobenzoate + H+ + Pyruvate | cytoplasm | 4.1.3.38 | 1128946.3.2109.peg | -
dihydropteroate synthase | 2-Amino-4-hydroxy-6-hydroxymethyl-7,8-dihydropteridine + 4-Aminobenzoate => Dihydropteroate + H2O | cytoplasm | 2.5.1.15 | KPNIH12_RS26295 or WP_002918371.1 or WP_002898157.1 | -
dihydrofolate synthase | ATP + Dihydropteroate + L-glutamate => ADP + 7,8-Dihydrofolate + H+ + phosphate | cytoplasm | 6.3.2.12 | 1128946.3.1867_11_19.peg | -
dihydrofolate reductase | 7,8-Dihydrofolate + NADP+ <=> Folate + NADPH | cytoplasm | 1.5.1.3 | KPNIH12_RS13040 or KPNIH12_RS16445 or WP_002894255.1 or KPNIH12_RS00240 or WP_002888320.1 | -
Dihydrofolate Reductase | 7,8-Dihydrofolate + H+ + NADPH <=> NADP+ + 5,6,7,8-Tetrahydrofolate | cytoplasm | 1.5.1.3 | 1128946.3.2283_12.peg | -
5-Formyltetrahydrofolate:L-glutamate N-formiminotransferase | 5-formyltetrahydrofolate(2-) + L-glutamate <=> H+ + N-Formyl-L-glutamate + 5,6,7,8-Tetrahydrofolate | cytoplasm | - | KPNIH12_RS02660 or WP_002919147.1 | -
TetrahydrofolateL-glutamate gamma-ligase (ADP-forming) | ATP + L-glutamate + 5,6,7,8-Tetrahydrofolate => ADP + H+ + phosphate + Tetrahydrofolyl-[Glu](2) | cytoplasm | 6.3.2.17 | 1128946.3.1867_11_19.peg | -
Glutamate formiminotransferase (EC 2.1.2.5) @ Glutamate formyltransferase | 5-Formiminotetrahydrofolate + L-glutamate <=> N-Formimidoyl-L-glutamate + H+ + 5,6,7,8-Tetrahydrofolate | cytoplasm | 2.1.2.5 | WP_002919147.1 or KPNIH12_RS02660 | -
Glycine Cleavage System | Glycine + NAD+ + 5,6,7,8-Tetrahydrofolate => CO2 + 5,10-Methylenetetrahydrofolate + NADH + Ammonium | cytoplasm | 2.1.2.10 | WP_002909092.1 or WP_004151782.1 or KPNIH12_RS17850 or WP_004152007.1 | -
methylenetetrahydrofolate reductase NADPH2 | 5-Methyltetrahydrofolate + NADP+ <=> 2 H+ + 5,10-Methylenetetrahydrofolate + NADPH | cytoplasm | 1.5.1.20 | WP_002882952.1 or KPNIH12_RS10250 | -
Methylenetetrahydrofolate Dehydrogenase (NADP) | 5,10-Methylenetetrahydrofolate + NADP+ <=> 5,10-Methenyltetrahydrofolate + NADPH | cytoplasm | 1.5.1.5 | KPNIH12_RS24010 and KPNIH12_RS24010 | -
aminomethyltransferase | 5-formyltetrahydrofolate(2-) + H+ <=> H2O + 5,10-Methenyltetrahydrofolate | cytoplasm | - | WP_004152007.1 or KPNIH12_RS17850 | -
Methenyltetrahydrofolate Cyclohydrolase | H2O + 5,10-Methenyltetrahydrofolate <=> 10-Formyltetrahydrofolate + H+ | cytoplasm | 3.5.4.9 | KPNIH12_RS24010 and KPNIH12_RS24010 | -
Folylpolyglutamate Synthetase (10Fthf) | 10-Formyltetrahydrofolate + ATP + 4 L-glutamate => 10-formyltetrahydrofolate-[Glu](5) + ADP + 3 H2O + H+ + phosphate | cytoplasm | 6.3.2.17 | KPNIH12_RS18445 and KPNIH12_RS18445 | -
formyltetrahydrofolate deformylase | 10-Formyltetrahydrofolate + H2O => Formate + H+ + 5,6,7,8-Tetrahydrofolate | cytoplasm | 3.5.1.10 | WP_004151854.1 or KPNIH12_RS15125 | -
rxn03005 | N2-Formyl-N1-(5-phospho-D-ribosyl)glycinamide + 2 H+ + 5,6,7,8-Tetrahydrofolate <=> N1-(5-Phospho-D-ribosyl)glycinamide + H2O + 5,10-Methenyltetrahydrofolate | cytoplasm | - | WP_004152007.1 or KPNIH12_RS17850 | -
dihydropteroate synthase | 2-Amino-4-hydroxy-6-hydroxymethyl-7,8-dihydropteridine diphosphate + 4-Aminobenzoate => Dihydropteroate + Diphosphate | cytoplasm | 2.5.1.15 | 1128946.3.242.peg | -
alkaline phosphatase (Dihydroneopterin) | 7,8-dihydroneopterin 3-triphosphate(4-) + 3 H2O => Dihydroneopterin + 2 H+ + 3 phosphate | cytoplasm | 3.1.3.1 | WP_004232385.1 or WP_002904854.1 or WP_002902516.1 or WP_002904861.1 or KPNIH12_RS23235 | -
dihydroneopterin aldolase | Dihydroneopterin => 2-Amino-4-hydroxy-6-hydroxymethyl-7,8-dihydropteridine + glycolaldehyde | cytoplasm | 4.1.2.25 | 1128946.3.109_7.peg | -
2-amino-4-hydroxy-6-hydroxymethyldihydropteridine diphosphokinase | 2-Amino-4-hydroxy-6-hydroxymethyl-7,8-dihydropteridine + ATP => 2-Amino-4-hydroxy-6-hydroxymethyl-7,8-dihydropteridine diphosphate + AMP + H+ | cytoplasm | 2.7.6.3 | 1128946.3.3873.peg | -
Meso-diaminopimelate D-dehydrogenase | meso-2,6-Diaminoheptanedioate + H2O + NADP+ <=> H+ + L-2-Amino-6-oxopimelate + NADPH + Ammonium | cytoplasm | 1.4.1.16 | 1128946.3.1434.peg | -
Dihydroneopterin triphosphate pyrophosphatase | 7,8-dihydroneopterin 3-triphosphate(4-) + H2O => Dihydroneopterin monophosphate + H+ + Diphosphate | cytoplasm | 3.6.1.- | - | -
Dihydroneopterin monophosphate dephosphorylase | Dihydroneopterin monophosphate + H2O => Dihydroneopterin + phosphate | cytoplasm | 3.6.1.- | - | -
5-Formethyltetrahydrofolate Cyclo-Ligase | 5-formyltetrahydrofolate(2-) + ATP => ADP + 5,10-Methenyltetrahydrofolate + phosphate | cytoplasm | 6.3.3.2 | KPNIH12_RS20080 or WP_002916490.1 or WP_002905503.1 or KPNIH12_RS09465 or WP_002905758.1 | -
GTP 7, 8-8, 9-Dihydrolase | GTP + H2O => Formamidopyrimidine nucleoside triphosphate | cytoplasm | 3.5.4.16 | KPNIH12_RS15630 or WP_002912741.1 or KPNIH12_RS15800 | -
Formamidopyrimidine Nucleoside Triphosphate 7, 8-8, 9-Dihydrolase | Formamidopyrimidine nucleoside triphosphate + H2O => 2,5-Diaminopyrimidine nucleoside triphosphate + Formate + H+ | cytoplasm | 3.5.4.16 | KPNIH12_RS15630 or WP_002912741.1 or KPNIH12_RS15800 | -
GTP 7, 8-8, 9-Dihydrolase | 2,5-Diaminopyrimidine nucleoside triphosphate => 2,5-Diamino-6-(5-triphosphoryl-3,4-trihydroxy-2-oxopentyl)- amino-4-oxopyrimidine | cytoplasm | 3.5.4.16 | KPNIH12_RS15630 or WP_002912741.1 or KPNIH12_RS15800 | -
2-Amino-4-Hydroxy-6- (Erythro-1, 2, 3-Trihydroxypropyl) Dihydropteridine Triphosphate 7, 8-8, 9-Dihydrolase | 7,8-dihydroneopterin 3-triphosphate(4-) + H2O => 2,5-Diamino-6-(5-triphosphoryl-3,4-trihydroxy-2-oxopentyl)- amino-4-oxopyrimidine | cytoplasm | 3.5.4.16 | KPNIH12_RS15630 or KPNIH12_RS15800 or WP_002912741.1 | -